Pentose phosphate pathway in an organism or community that the file does not name
Subsystem of SRR9220210.asm1 (Gibbons-Lab/2021_microbiome_course_data), a genome-scale metabolic model of an organism or community that the file does not name. It holds 14 reactions and 18 genes.
The model file names no subsystems; reactions are grouped by the subsystem or pathway that their identifiers have in BiGG, VMH, KEGG or MetaCyc, so a group may be only a fragment of its pathway.

- 2-Dehydro-3-deoxy-D-gluconate 6-phosphate -> Glyceraldehyde 3-phosphate + Pyruvate in the cytosol. 2-dehydro-3-deoxy-phosphogluconate aldolase (EC 4.1.2.14, 4.1.2.55), encoded by k141_114_24 or k141_75_3.
- Alpha-D-Ribose 5-phosphate + D-Xylulose 5-phosphate <-> Glyceraldehyde 3-phosphate + Sedoheptulose 7-phosphate in the cytosol. Transketolase (EC 2.2.1.1), encoded by k141_149_51.
- D-Erythrose 4-phosphate + D-Xylulose 5-phosphate <-> D-Fructose 6-phosphate + Glyceraldehyde 3-phosphate in the cytosol. Transketolase (EC 2.2.1.1), encoded by k141_149_51.
- ATP + Sedoheptulose 7-phosphate -> ADP + H+ + Sedoheptulose 1,7-bisphosphate in the cytosol. Phosphofructokinase (s7p) (EC 2.7.1.11), encoded by k141_23_2.
- Sedoheptulose 1,7-bisphosphate <-> Dihydroxyacetone phosphate + D-Erythrose 4-phosphate in the cytosol. Sedoheptulose 1,7-bisphosphate D-glyceraldehyde-3-phosphate-lyase (EC 4.1.2.13), encoded by k141_220_1 or k141_22_6 or k141_230_20.
- H2O + Sedoheptulose 1,7-bisphosphate -> Phosphate + Sedoheptulose 7-phosphate in the cytosol. Sedoheptulose-bisphosphatase (EC 3.1.3.11, 3.1.3.37), encoded by k141_98_44.
- D-Glucose 6-phosphate + NADP+ <-> 6-phospho-D-glucono-1,5-lactone + H+ + NADPH in the cytosol. Glucose 6-phosphate dehydrogenase (EC 1.1.1.363, 1.1.1.49), encoded by k141_174_35.
- 6-phospho-D-glucono-1,5-lactone + H2O -> 6-Phospho-D-gluconate + H+ in the cytosol. 6-phosphogluconolactonase (EC 3.1.1.31), encoded by k141_174_35 or k141_181_55 or k141_213_22.
- 6-Phospho-D-gluconate + NADP+ -> CO2 + NADPH + D-Ribulose 5-phosphate in the cytosol. Phosphogluconate dehydrogenase (EC 1.1.1.351, 1.1.1.44), encoded by k141_79_3.
- D-Ribulose 5-phosphate <-> D-Xylulose 5-phosphate in the cytosol. Ribulose 5-phosphate 3-epimerase (EC 5.1.3.1), encoded by k141_3_11 or k141_3_23 or k141_86_38.
- Alpha-D-Ribose 5-phosphate <-> D-Ribulose 5-phosphate in the cytosol. Ribose-5-phosphate isomerase (EC 5.3.1.6), encoded by k141_220_11.
- D-Glucose 6-phosphate <-> Beta D glucose 6 phosphate in the cytosol. Glucose 6 phosphate isomerase (EC 5.1.3.15, 5.3.1.9), encoded by k141_173_1.
- Beta D glucose 6 phosphate + NADP+ -> 6-phospho-D-glucono-1,5-lactone + H+ + NADPH in the cytosol. Beta-D-Glucose-6-phosphate NADP+ 1-oxoreductase (EC 1.1.1.363, 1.1.1.49), encoded by k141_174_35.
- 2-deoxy-alpha-D-ribose 1-phosphate -> 2-Deoxy-D-ribose 5-phosphate + 2 H+ in the cytosol. PPM2_2, encoded by k141_220_16.